O-glycan degradation in Campylobacter jejuni subsp jejuni 6399
Subsystem of AGORA2 Campylobacter jejuni subsp jejuni 6399, a genome-scale metabolic model of Campylobacter jejuni subsp jejuni 6399, version 2.01. It holds 4 reactions and 1 gene.

reaction | equation | compartment | EC | gene rule | PMID
GD1BS: GD1b synthase | CMP-N-acetyl-beta-neuraminate(2-) + ganglioside GM1 <=> CMP + GD1b + proton | cytosol | - | CJMHH3_RS02445 | -
GD2S: GD2 synthase | N-Acetyl-D-galactosaminyl-1,4-beta-N-acetylneuraminyl-2,3-alpha-D- galactosyl-1,4-beta-D-glucosylceramide + CMP-N-acetyl-beta-neuraminate(2-) <=> CMP + GD2 + proton | cytosol | - | CJMHH3_RS02445 | -
GQ1S: GQ1 synthase | CMP-N-acetyl-beta-neuraminate(2-) + GT1a <=> CMP + GQ1 + proton | cytosol | - | CJMHH3_RS02445 | -
GT1BS: GT1b synthase | CMP-N-acetyl-beta-neuraminate(2-) + N-acetylneuraminosyl-D-galactosyl-N-acetyl-D-galactosaminyl-(N-acetylneuraminosyl)-D-galactosyl-D-glucosylceramide dianion <=> CMP + GT1b + proton | cytosol | - | CJMHH3_RS02445 | -